Organism: Helicobacter pylori HPAG1
Category: Metabolite Pathway / Metabolic
Propagated by homology from SMP0001898

Summary:
Cobinamide is incorporated from the extracellular space through a transport system into the cytosol. Once inside the cytosol, cobinamide interacts with ATP through a cobinamide adenosyl transferase resulting in the release of a triphosphate and an adenosylcobinamide. The latter compound is then phosphorylated through an ATP-dependent cobinamide kinase resulting in the release of ADP, a hydrogen ion and adenosyl-cobinamide phosphate. This last compound then interacts with GTP and a hydrogen ion through a cobinamide-P guanylyltransferase resulting in the release of a pyrophosphate and an adenosylcobinamide-GDP. A dimethylbenzimidazole interacts with a nicotinate D-ribonucleotide through a nicotinate-nucleotide dimethylbenzumidazole phosphoribosyltransferase resulting in the release of a nicotinate, a hydrogen ion and an alpha-ribazole 5' phosphate. The adenosylcobinamide-GDP and the alpha-ribazole 5' phosphate interact together through a cobalamin 5' phosphate synthase resulting in the release of a hydrogen ion, a GMP and Adenosylcobalamin 5'-phosphate. The latter compound then interacts with a water molecule through an adenosylcbalamin 5' phosphate phosphatase resulting in the release of a phosphate and a coenzyme B12. Likewise a cobalamin molecule can interact with ATP through a cobalamin adenosyltransferase resulting in the release of a triphosphate and a coenzyme B12

Pathway: Adenosylcobalamin Salvage from Cobinamide (SMP0465112)